brassinolide biosynthesis I in an organism or community that the file does not name
Subsystem of filtered-Reactions.tbl (DriesClose/Validation-PaRMMoSaHN), a genome-scale metabolic model of an organism or community that the file does not name. It holds 8 reactions and 2 genes.

1. 5alpha-pregnane-3,20-dione:NADP+ 5-oxidoreductase (rxn01583_c0), EC 1.3.1.22, 1.3.1.4, 1.3.1.30
   H+ + NADPH + Progesterone -> NADP + 5alpha-Pregnane-3,20-dione  (cytosol)
   Genes: EABAIN_02840
   KEGG R02208; MetaNetX MNXR107374

2. 5alpha-cholestan-3-one:NADP+ delta4-oxidoreductase (rxn01901_c0), EC 1.3.1.22, 1.3.1.4, 1.3.1.30
   H+ + NADPH + Cholestenone -> NADP + 5alpha-Cholestan-3-one  (cytosol)
   Genes: EABAIN_02840
   KEGG R02610; MetaNetX MNXR107614

3. 4,5alpha-dihydrocortisone:NADP+ delta4-oxidoreductase (rxn02069_c0), EC 1.3.1.22, 1.3.1.4, 1.3.1.30
   H+ + NADPH + Cortisone -> NADP + 4,5alpha-Dihydrocortisone  (cytosol)
   Genes: EABAIN_02840
   KEGG R02892; MetaNetX MNXR107805

4. 5alpha-Dihydrodeoxycorticosterone:NADP+ 5-oxidoreductase (rxn14322_c0), EC 1.3.1.22, 1.3.1.4, 1.3.1.30
   H+ + NADPH + DOC -> NADP + Allopregnane-21-ol-3,20-dione  (cytosol)
   Genes: EABAIN_02840
   KEGG R08954; MetaNetX MNXR112444

5. 3beta-hydroxycholanate 3-dehydrogenase (NAD+) forming isoLCA (rxn41954_c0), EC 1.1.1.357
   NAD + Isolithocholate <-> H+ + NADH + 3-Oxo-5beta-cholanate  (cytosol)
   Genes: EABAIN_04295

6. 3beta-hydroxycholanate 3-dehydrogenase (NADP+) forming isoLCA (rxn42689_c0), EC 1.1.1.357
   NADP + Isolithocholate <-> H+ + NADPH + 3-Oxo-5beta-cholanate  (cytosol)
   Genes: EABAIN_04295

7. 3beta-hydroxycholanate 3-dehydrogenase (NAD+) forming isoDCA (rxn42927_c0), EC 1.1.1.357
   NAD + 3beta,12alpha-dihydroxy-5beta-cholan-24-oate <-> H+ + NADH + (5beta,12alpha)-12-hydroxy-3-oxocholan-24-oate  (cytosol)
   Genes: EABAIN_04295

8. 3beta-hydroxycholanate 3-dehydrogenase (NADP+) forming isoDCA (rxn48035_c0), EC 1.1.1.357
   NADP + 3beta,12alpha-dihydroxy-5beta-cholan-24-oate <-> H+ + NADPH + (5beta,12alpha)-12-hydroxy-3-oxocholan-24-oate  (cytosol)
   Genes: EABAIN_04295